iMG746.kb.fix (nidhi112000/iMG746): One carbon pool by folate
Organism: an organism or community that the file does not name
7 reactions and 3 genes.
The model file names no subsystems; reactions are grouped by the subsystem or pathway that their identifiers have in BiGG, VMH, KEGG or MetaCyc, so a group may be only a fragment of its pathway.

- 5-10-Methylenetetrahydrofolate + NAD => H+ + 5-10-Methenyltetrahydrofolate + NADH in the cytosol. 5,10-methylenetetrahydrofolate:NAD+ oxidoreductase (EC 1.5.1.15), encoded by MBAR_RS12295.
- H2O + 5-10-Methenyltetrahydrofolate <=> 10-Formyltetrahydrofolate in the cytosol. 5,10-Methenyltetrahydrofolate 5-hydrolase(decyclizing) (EC 3.5.4.9), encoded by MBAR_RS12295.
- 10-Formyltetrahydrofolate + L-Methionyl-tRNA => N-Formylmethionyl-tRNA + H+ + Tetrahydrofolate in the cytosol. 10-Formyltetrahydrofolate:L-methionyl-tRNA N-formyltransferase (EC 2.1.2.9), encoded by MBAR_RS04915.
- Dihydrofolate + H+ + NADPH <=> NADP + Tetrahydrofolate in the cytosol. 5,6,7,8-Tetrahydrofolate:NADP+ oxidoreductase (EC 1.5.1.3), no gene assigned.
- H+ + 5-10-Methylenetetrahydrofolate + NADH => 5-Methyltetrahydrofolate + NAD in the cytosol. 5-methyltetrahydrofolate:NAD+ oxidoreductase (EC 1.5.1.20), encoded by MBAR_RS12280.
- H+ + 5-10-Methylenetetrahydrofolate + NADPH => 5-Methyltetrahydrofolate + NADP in the cytosol. 5,10-methylenetetrahydrofolate reductase (FADH)-(NADP) (EC 1.5.1.20), encoded by MBAR_RS12280.
- Folate + 2 H+ + NADPH => Dihydrofolate + NADP in the cytosol. Dihydrofolate:NADP+ oxidoreductase (EC 1.5.1.3), no gene assigned.